Nucleotide interconversion in Salmonella enterica subsp enterica serovar Enteritidis str SE8a
Subsystem of AGORA2 Salmonella enterica subsp enterica serovar Enteritidis str SE8a, a genome-scale metabolic model of Salmonella enterica subsp enterica serovar Enteritidis str SE8a, version 2.01. It holds 85 reactions and 69 genes.

1. 2,3-Cyclic UMP 3-nucleotidohydrolase, EC 3.1.4.16
   2,3-cyclic UMP(1-) + H2O -> 3-UMP(2-) + H+  (cytosol)
   Genes: SEE8A_RS25110 or WP_000589389.1

2. 2,3-Cyclic CMP 3-nucleotidohydrolase, EC 3.1.4.16
   2,3-Cyclic CMP + H2O -> 3-cmp + H+  (cytosol)
   Genes: SEE8A_RS25110 or WP_000589389.1

3. 2,3-Cyclic AMP 3-nucleotidohydrolase, EC 3.1.4.16
   2,3-Cyclic AMP + H2O -> 3-AMP(2-) + H+  (cytosol)
   Genes: WP_000589389.1 or SEE8A_RS25110

4. 2,3-Cyclic GMP 3-nucleotidohydrolase, EC 3.1.4.16
   2,3-Cyclic GMP + H2O -> 3-GMP + H+  (cytosol)
   Genes: SEE8A_RS25110 or WP_000589389.1

5. Adenylate Kinase, EC 2.7.4.3
   AMP + ATP <-> 2 ADP  (cytosol)
   Genes: 696870.3.3206_17.peg

6. Adentylate Kinase (GTP), EC 2.7.4.10, 2.7.4.4
   AMP + GTP <-> ADP + GDP  (cytosol)
   Genes: 696870.3.3206_17.peg

7. Adenylate Cyclase, EC 4.6.1.1
   ATP -> 3,5-cyclic AMP(1-) + Diphosphate  (cytosol)
   Genes: (SEE8A_RS42975 or SEE8A_RS33835 or WP_000281718.1) or (SEE8A_RS42975 or SEE8A_RS33835 or WP_000281718.1)

8. 3, 5-Cyclic-Nucleotide Phosphodiesterase, EC 3.1.4.17, 3.1.4.53
   3,5-cyclic AMP(1-) + H2O -> AMP + H+  (cytosol)
   Genes: SEE8A_RS33745

9. ADPribose Diphosphatase, EC 3.6.1.13
   ADPribose + H2O -> AMP + 2 H+ + alpha-D-Ribose 5-phosphate  (cytosol)
   Genes: SEE8A_RS33755

10. AMP nucleosidase, EC 3.2.2.4
   AMP + H2O -> Adenine + alpha-D-Ribose 5-phosphate  (cytosol)
   Genes: SEE8A_RS29995 or WP_000428191.1

11. Purine-Nucleoside Phosphorylase (Adenosine), EC 2.4.2.1
   Adenosine + phosphate <-> Adenine + alpha-D-Ribose 1-phosphate  (cytosol)
   Genes: SEE8A_RS40485 or SEE8A_RS42825 or (WP_000224865.1 or WP_001119748.1)

12. Purine-Nucleoside Phosphorylase (Xanthosine), EC 2.4.2.-, 2.4.2.1
   phosphate + xanthosine <-> alpha-D-Ribose 1-phosphate + Xanthine  (cytosol)
   Genes: SEE8A_RS40485 or SEE8A_RS42825 or (WP_000224865.1 or WP_001119748.1)

13. Ap4A hydrolase, EC 3.6.1.41
   P(1),P(4)-bis(5-adenosyl) tetraphosphate(4-) + H2O -> 2 ADP + 2 H+  (cytosol)
   Genes: SEE8A_RS32990

14. 3, 5-Bisphosphate Nucleotidase, EC 3.1.3.7, 3.1.3.97
   H2O + adenosine 3,5-bismonophosphate(4-) -> AMP + phosphate  (cytosol)
   Genes: SEE8A_RS25105 or WP_001241922.1

15. 3,5-Cyclic-nucleotide 5-nucleotidohydrolase
   3,5-Cyclic nucleotide + H2O <-> Nucleoside 5-phosphate  (cytosol)
   Genes: SEE8A_RS33745

16. ATPcytidine 5-Phosphotransferase, EC 2.7.1.213, 2.7.1.48
   ATP + Cytidine -> ADP + CMP + H+  (cytosol)
   Genes: SEE8A_RS38190 or WP_000132082.1 or (SEE8A_RS37725 or WP_000806786.1)

17. cytidine kinase (GTP), EC 2.7.1.213, 2.7.1.48
   Cytidine + GTP -> CMP + GDP + H+  (cytosol)
   Genes: SEE8A_RS38190 or WP_000132082.1 or (SEE8A_RS37725 or WP_000806786.1)

18. Cytidylate Kinase (CMP), EC 2.7.4.14, 2.7.4.25
   ATP + CMP <-> ADP + CDP  (cytosol)
   Genes: SEE8A_RS46460 or WP_000125007.1

19. adenylate kinase (CTP)
   AMP + CTP <-> ADP + CDP  (cytosol)
   Genes: 696870.3.3206_17.peg

20. Nucleoside-Diphosphate Kinase (ATP:CDP), EC 2.7.4.6
   ATP + CDP <-> ADP + CTP  (cytosol)
   Genes: SEE8A_RS41065 or WP_000963846.1

21. dCTP deaminase, EC 3.5.4.13
   CTP + H2O + H+ -> Ammonium + UTP  (cytosol)
   Genes: WP_001234783.1 or SEE8A_RS38185

22. CTP Synthase (NH3), EC 6.3.4.2
   ATP + Ammonium + UTP -> ADP + CTP + 2 H+ + phosphate  (cytosol)
   Genes: SEE8A_RS38605 or (WP_000207646.1 or SEE8A_RS37895)

23. ribonucleoside-triphosphate reductase (CTP), EC 1.17.4.2
   CTP + Reduced thioredoxin -> dCTP + H2O + Oxidized thioredoxin  (cytosol)
   Genes: SEE8A_RS24965

24. adenylate kinase (dCTP)
   AMP + dCTP <-> ADP + dCDP  (cytosol)
   Genes: 696870.3.3206_17.peg

25. Cytidylate Kinase (dCMP), EC 2.7.4.13, 2.7.4.14, 2.7.4.25
   ATP + dCMP <-> ADP + dCDP  (cytosol)
   Genes: WP_000125007.1 or SEE8A_RS46460

26. Nucleoside-Diphosphate Kinase (ATP:dCDP), EC 2.7.4.6
   ATP + dCDP <-> ADP + dCTP  (cytosol)
   Genes: SEE8A_RS41065 or WP_000963846.1

27. dCTP deaminase, EC 3.5.4.13
   dCTP + H2O + H+ -> dUTP + Ammonium  (cytosol)
   Genes: WP_001234783.1 or SEE8A_RS38185

28. adenylate kinase (dUTP)
   AMP + dUTP <-> ADP + dUDP  (cytosol)
   Genes: 696870.3.3206_17.peg

29. Nucleoside-Diphosphate Kinase (ATP:dUDP), EC 2.7.4.6
   ATP + dUDP <-> ADP + dUTP  (cytosol)
   Genes: SEE8A_RS41065 or WP_000963846.1

30. ATP:dUMP Phosphotransferase, EC 3.2.1.18
   ATP + dUMP <-> ADP + dUDP  (cytosol)
   Genes: SEE8A_RS43515 or WP_000046966.1

31. UTPcytidine 5-phosphotransferase, EC 2.7.1.48
   Cytidine + UTP -> CMP + H+ + UDP  (cytosol)
   Genes: SEE8A_RS38190 or WP_000132082.1 or (WP_000806786.1 or SEE8A_RS37725)

32. Nucleoside-Diphosphate Kinase (ATP:UDP), EC 2.7.4.6
   ATP + UDP <-> ADP + UTP  (cytosol)
   Genes: 696870.3.3512_16.peg

33. ribonucleoside-triphosphate reductase (UTP), EC 1.17.4.2
   Reduced thioredoxin + UTP -> dUTP + H2O + Oxidized thioredoxin  (cytosol)
   Genes: SEE8A_RS24965

34. Uridine triphosphate:AMP phosphotransferase, EC 2.7.4.10
   AMP + UTP <-> ADP + UDP  (cytosol)
   Genes: 696870.3.3206_17.peg

35. Ribonucleoside-Diphosphate Reductase (CDP), EC 1.17.4.1
   CDP + Reduced thioredoxin -> dCDP + H2O + Oxidized thioredoxin  (cytosol)
   Genes: SEE8A_RS42410 or (SEE8A_RS35870 and SEE8A_RS35880 and SEE8A_RS35875) or SEE8A_RS42405

36. Deoxyguanylate Kinase (dGMP:ATP), EC 2.7.4.12, 2.7.4.13, 2.7.4.8
   ATP + dGMP <-> ADP + dGDP  (cytosol)
   Genes: (SEE8A_RS43515 or WP_000046966.1) or (SEE8A_RS43515 or WP_000046966.1)

37. adenylate kinase (dGTP)
   AMP + dGTP <-> ADP + dGDP  (cytosol)
   Genes: 696870.3.3206_17.peg

38. Nucleoside-Diphosphate Kinase (ATP:dGDP), EC 2.7.4.6
   ATP + dGDP <-> ADP + dGTP  (cytosol)
   Genes: SEE8A_RS41065 or WP_000963846.1

39. Nucleoside triphosphate tripolyhydrolase, EC 3.1.5.1
   dGTP + H2O -> Deoxyguanosine + triphosphate(5-)  (cytosol)
   Genes: WP_000146451.1

40. adenylate kinase (Inorganic triphosphate), EC 2.7.4.3
   AMP + triphosphate(5-) <-> ADP + Diphosphate  (cytosol)
   Genes: SEE8A_RS39685 or WP_001220237.1

41. Deoxyuridine Kinase (ATP:Deoxyuridine), EC 2.7.1.145, 2.7.1.21
   ATP + Deoxyuridine -> ADP + dUMP + H+  (cytosol)
   Genes: (WP_000068095.1 or SEE8A_RS45345) or WP_001173663.1

42. Thymidylate Synthase, EC 2.1.1.45
   dUMP + 5,10-Methylenetetrahydrofolate -> 7,8-Dihydrofolate + dTMP  (cytosol)
   Genes: 696870.3.4245_20.peg

43. DTMP Kinase, EC 2.7.4.12, 2.7.4.13, 2.7.4.9
   ATP + dTMP -> ADP + dTDP  (cytosol)
   Genes: WP_000535396.1 or SEE8A_RS31785

44. adenylate kinase (dTTP)
   AMP + dTTP <-> ADP + dTDP  (cytosol)
   Genes: 696870.3.3206_17.peg

45. Nucleoside-Diphosphate Kinase (ATP:dTDP), EC 2.7.4.6
   ATP + dTDP <-> ADP + dTTP  (cytosol)
   Genes: SEE8A_RS41065 or WP_000963846.1

46. Deoxyuridine Phosphorylase, EC 2.4.2.1, 2.4.2.2, 2.4.2.3, 2.4.2.4
   Deoxyuridine + phosphate <-> 2-Deoxy-D-ribose 1-phosphate + uracil  (cytosol)
   Genes: SEE8A_RS40485 or (WP_000224865.1 or WP_001119748.1)

47. guanosine-5-triphosphate,3-diphosphate diphosphatase, EC 3.6.1.40
   Guanosine 3-diphosphate 5-triphosphate + H2O -> H+ + phosphate + Guanosine 3,5-bis(diphosphate)  (cytosol)
   Genes: WP_001089447.1 or SEE8A_RS41430

48. guanosine-3,5-bis(diphosphate) 3-diphosphatase, EC 3.1.7.2
   H2O + Guanosine 3,5-bis(diphosphate) -> GDP + Diphosphate  (cytosol)
   Genes: SEE8A_RS37820 or SEE8A_RS43525

49. Inosine hydrolase, EC 3.2.2.8
   H2O + Inosine -> Hypoxanthine + D-ribose  (cytosol)
   Genes: SEE8A_RS29190

50. Nucleoside-Diphosphate Kinase (ATP:GDP), EC 2.7.4.6
   ATP + GDP <-> ADP + GTP  (cytosol)
   Genes: SEE8A_RS41065 or WP_000963846.1

51. Nucleoside-Diphosphate Kinase (ATP:DIDP), EC 2.7.4.6
   ATP + dIDP <-> ADP + dITP(4-)  (cytosol)
   Genes: WP_000963846.1

52. ATP:nucleoside-phosphate phosphotransferase
   ATP + Nucleoside phosphate <-> ADP + Nucleoside diphosphate  (cytosol)
   Genes: SEE8A_RS43515 or WP_000046966.1

53. 5-Nucleotidase (dAMP), EC 3.1.3.5, 3.1.3.89
   dAMP(2-) + H2O -> 2-deoxyadenosine + phosphate  (cytosol)
   Genes: SEE8A_RS29095 or SEE8A_RS34505 or SEE8A_RS39715

54. Deoxyadenosine Deaminase, EC 3.5.4.4
   2-deoxyadenosine + H2O + H+ -> Deoxyinosine + Ammonium  (cytosol)
   Genes: WP_000565571.1 or SEE8A_RS38410

55. 5-Nucleotidase (AMP), EC 3.1.3.5
   AMP + H2O -> Adenosine + phosphate  (cytosol)
   Genes: SEE8A_RS39715 or SEE8A_RS34505 or SEE8A_RS29095

56. Adenosine Kinase, EC 2.7.1.20, 2.7.1.74
   Adenosine + ATP -> ADP + AMP + H+  (cytosol)
   Genes: WP_001270913.1 or SEE8A_RS44805

57. 5-Nucleotidase (dGMP), EC 3.1.3.5, 3.1.3.89
   dGMP + H2O -> Deoxyguanosine + phosphate  (cytosol)
   Genes: SEE8A_RS39715 or SEE8A_RS29095 or SEE8A_RS34505

58. 3, 5-Cyclic-Nucleotide Phosphodiesterase, EC 3.1.4.17, 3.1.4.35
   3,5-cyclic GMP(1-) + H2O -> GMP + H+  (cytosol)
   Genes: SEE8A_RS33745

59. Guanylate Kinase (GMP:ATP), EC 2.7.4.8
   ATP + GMP <-> ADP + GDP  (cytosol)
   Genes: (WP_000046966.1 or SEE8A_RS43515) or (SEE8A_RS43515 or WP_000046966.1)

60. guanylate kinase (GMPdATP), EC 2.7.4.8
   dATP + GMP <-> dADP + GDP  (cytosol)
   Genes: WP_000046966.1 or SEE8A_RS43515

61. adenylate kinase (dATP)
   AMP + dATP <-> ADP + dADP  (cytosol)
   Genes: 696870.3.3206_17.peg

62. Nucleoside-Diphosphate Kinase (ATP:dADP), EC 2.7.4.6
   ATP + dADP <-> ADP + dATP  (cytosol)
   Genes: SEE8A_RS41065 or WP_000963846.1

63. ATP:AMP Phosphotransferase Ec:2.7.4.11
   ATP + dAMP(2-) <-> ADP + dADP  (cytosol)
   Genes: SEE8A_RS39685 or WP_001220237.1

64. GMP Reductase, EC 1.7.1.7
   GMP + 2 H+ + NADPH -> IMP + NADP+ + Ammonium  (cytosol)
   Genes: 696870.3.4312.peg

65. Adenylosuccinate Synthase, EC 6.3.4.4
   L-aspartate + GTP + IMP -> N6-(1,2-Dicarboxyethyl)-AMP + GDP + 2 H+ + phosphate  (cytosol)
   Genes: 696870.3.118.peg

66. IMP Dehydrogenase, EC 1.1.1.205
   H2O + IMP + NAD+ -> H+ + NADH + Xanthosine 5-phosphate  (cytosol)
   Genes: 696870.3.1676_19.peg

67. GMP Synthase, EC 6.3.5.2
   ATP + L-glutamine + H2O + Xanthosine 5-phosphate -> AMP + L-glutamate + GMP + 2 H+ + Diphosphate  (cytosol)
   Genes: 696870.3.1677_17.peg

68. 5-Nucleotidase (GMP), EC 3.1.3.5
   GMP + H2O -> Guanosine + phosphate  (cytosol)
   Genes: SEE8A_RS34505 or SEE8A_RS29095 or SEE8A_RS39715

69. Guanosine ribohydrolase, EC 3.2.2.1
   Guanosine + H2O -> Guanine + D-ribose  (cytosol)
   Genes: SEE8A_RS29190

70. guanosine kinase, EC 2.7.1.73
   ATP + Guanosine -> ADP + GMP + H+  (cytosol)
   Genes: SEE8A_RS39700

71. Guanosine Aminohydrolase, EC 3.5.4.15
   Guanosine + H2O + H+ <-> Ammonium + xanthosine  (cytosol)
   Genes: SEE8A_RS45395

72. Xanthosine hydrolase, EC 3.2.2.8
   H2O + xanthosine -> D-ribose + Xanthine  (cytosol)
   Genes: SEE8A_RS29190

73. 5-Nucleotidase (XMP), EC 3.1.3.5
   H2O + Xanthosine 5-phosphate -> phosphate + xanthosine  (cytosol)
   Genes: SEE8A_RS34505 or SEE8A_RS29095 or SEE8A_RS39715

74. Ribonucleoside-Diphosphate Reductase (ADP), EC 1.17.4.1
   ADP + Reduced thioredoxin -> dADP + H2O + Oxidized thioredoxin  (cytosol)
   Genes: SEE8A_RS42410 or (SEE8A_RS35880 and SEE8A_RS35870 and SEE8A_RS35875) or SEE8A_RS42405

75. Ribonucleoside-Diphosphate Reductase (GDP), EC 1.17.4.1
   GDP + Reduced thioredoxin -> dGDP + H2O + Oxidized thioredoxin  (cytosol)
   Genes: SEE8A_RS42410 or (SEE8A_RS35875 and SEE8A_RS35880 and SEE8A_RS35870) or SEE8A_RS42405

76. Ribonucleoside-Diphosphate Reductase (UDP), EC 1.17.4.1
   Reduced thioredoxin + UDP -> dUDP + H2O + Oxidized thioredoxin  (cytosol)
   Genes: SEE8A_RS42410 or (SEE8A_RS35870 and SEE8A_RS35880 and SEE8A_RS35875) or SEE8A_RS42405

77. ribonucleoside-triphosphate reductase (ATP), EC 1.17.4.2
   ATP + Reduced thioredoxin -> dATP + H2O + Oxidized thioredoxin  (cytosol)
   Genes: SEE8A_RS24965

78. ribonucleoside-triphosphate reductase (GTP), EC 1.17.4.2
   GTP + Reduced thioredoxin -> dGTP + H2O + Oxidized thioredoxin  (cytosol)
   Genes: SEE8A_RS24965

79. Sulfate Adenylyltransferase, EC 2.7.7.4
   ATP + H+ + sulfate -> 5-adenylyl sulfate(2-) + Diphosphate  (cytosol)
   Genes: 696870.3.2942_9.peg or 696870.3.2943_10.peg

80. Adenylyl-Sulfate Kinase, EC 2.7.1.25
   5-adenylyl sulfate(2-) + ATP -> ADP + H+ + Phosphoadenosine phosphosulfate  (cytosol)
   Genes: 696870.3.2941.peg

81. 3, 5-Bisphosphate Nucleotidase (Paps), EC 3.1.3.7
   H2O + Phosphoadenosine phosphosulfate -> 5-adenylyl sulfate(2-) + phosphate  (cytosol)
   Genes: WP_001241922.1

82. Thymidine Kinase (ATP:Thymidine), EC 2.7.1.145, 2.7.1.21
   ATP + Thymidine -> ADP + dTMP + H+  (cytosol)
   Genes: (WP_000068095.1 or SEE8A_RS45345) or WP_001173663.1

83. UMP Kinase, EC 2.7.4.14, 2.7.4.22, 2.7.4.4
   ATP + UMP <-> ADP + UDP  (cytosol)
   Genes: (SEE8A_RS39685 or WP_001220237.1) or (WP_000046966.1 or SEE8A_RS43515)

84. ITPcytidine 5-phosphotransferase, EC 2.7.4.14
   Cytidine + ITP(3-) -> CMP + H+ + IDP(3-)  (cytosol)
   Genes: (SEE8A_RS46460 or WP_000125007.1) or (SEE8A_RS37725 or WP_000806786.1)

85. Nucleoside-Diphosphate Kinase (ATP:IDP), EC 2.7.4.6
   ATP + IDP(3-) <-> ADP + ITP(3-)  (cytosol)
   Genes: SEE8A_RS41065 or WP_000963846.1